One subsystem of C_acetobutylicum (DriesClose/Validation-PaRMMoSaHN), a genome-scale metabolic model of an organism or community that the file does not name: 41 reactions and 3 genes.

1. (S)-3-Hydroxybutanoyl-CoA:NAD+ oxidoreductase, EC 1.1.1.35
   NAD + (S)-3-Hydroxybutyryl-CoA <-> H+ + NADH + Acetoacetyl-CoA  (cytosol)
   Genes: BCPNCO_13885

2. 3-Hydroxypropionyl-CoA hydro-lyase, EC 4.2.1.116
   3-Hydroxypropanoyl-CoA <-> H2O + Acrylyl-CoA  (cytosol)
   Genes: BCPNCO_13905

3. 3-Hydroxyisopentyl-CoA hydro-lyase, EC 4.2.1.17
   3-Hydroxyisovaleryl-CoA <-> H2O + H+ + Dimethylacryloyl-CoA  (cytosol)
   Genes: BCPNCO_13905

4. (S)-3-Hydroxydodecanoyl-CoA hydro-lyase, EC 4.2.1.74
   (S)-3-Hydroxydodecanoyl-CoA <-> H2O + (2E)-Dodecenoyl-CoA  (cytosol)
   Genes: BCPNCO_13905

5. (2S,3S)-3-Hydroxy-2-methylbutanoyl-CoA hydro-liase, EC 4.2.1.17
   2-methyl-3-hydroxy-butyryl-CoA <-> H2O + Tiglyl-CoA  (cytosol)
   Genes: BCPNCO_13905

6. Enoyl-CoA-hydratase-1, EC 4.2.1.17
   H2O + H+ + Tiglyl-CoA <-> 3-Hydroxy-2-methyl-butyryl-CoA  (cytosol)
   Genes: BCPNCO_13905

7. (S)-3-Hydroxyisobutyryl-CoA hydro-lyase, EC 4.2.1.17
   H2O + Methacrylyl-CoA <-> (S)-3-Hydroxyisobutyryl-CoA  (cytosol)
   Genes: BCPNCO_13905

8. (S)-3-Hydroxyhexadecanoyl-CoA:NAD+ oxidoreductase, EC 1.1.1.35
   NAD + (S)-3-Hydroxyhexadecanoyl-CoA <-> H+ + NADH + 3-Oxopalmitoyl-CoA  (cytosol)
   Genes: BCPNCO_13885

9. (S)-3-Hydroxyhexadecanoyl-CoA hydro-lyase, EC 4.2.1.74
   (S)-3-Hydroxyhexadecanoyl-CoA <-> H2O + (2E)-Hexadecenoyl-CoA  (cytosol)
   Genes: BCPNCO_13905

10. (S)-3-Hydroxydodecanoyl-CoA:NAD+ oxidoreductase, EC 1.1.1.35
   NAD + (S)-3-Hydroxydodecanoyl-CoA <-> H+ + NADH + 3-Oxododecanoyl-CoA  (cytosol)
   Genes: BCPNCO_13885

11. (S)-Hydroxydecanoyl-CoA:NAD+ oxidoreductase, EC 1.1.1.35
   NAD + (S)-Hydroxydecanoyl-CoA <-> H+ + NADH + 3-Oxodecanoyl-CoA  (cytosol)
   Genes: BCPNCO_13885

12. (S)-Hydroxydecanoyl-CoA hydro-lyase, EC 4.2.1.74
   (S)-Hydroxydecanoyl-CoA <-> H2O + (2E)-Decenoyl-CoA  (cytosol)
   Genes: BCPNCO_13905

13. (S)-Hydroxyoctanoyl-CoA:NAD+ oxidoreductase, EC 1.1.1.35
   NAD + (S)-Hydroxyoctanoyl-CoA <-> H+ + NADH + 3-Oxooctanoyl-CoA  (cytosol)
   Genes: BCPNCO_13885

14. (S)-Hydroxyoctanoyl-CoA hydro-lyase, EC 4.2.1.74
   (S)-Hydroxyoctanoyl-CoA <-> H2O + (2E)-Octenoyl-CoA  (cytosol)
   Genes: BCPNCO_13905

15. (S)-Hydroxyhexanoyl-CoA:NAD+ oxidoreductase, EC 1.1.1.35
   NAD + (S)-Hydroxyhexanoyl-CoA <-> H+ + NADH + 3-Oxohexanoyl-CoA  (cytosol)
   Genes: BCPNCO_13885

16. (S)-Hydroxyhexanoyl-CoA hydro-lyase, EC 4.2.1.74
   (S)-Hydroxyhexanoyl-CoA <-> H2O + (2E)-Hexenoyl-CoA  (cytosol)
   Genes: BCPNCO_13905

17. 3alpha,7alpha,24-trihydroxy-5beta-cholestanoyl-CoA:NAD+ oxidoreductase, EC 1.1.1.35
   NAD + 3alpha,7alpha,24-Trihydroxy-5beta-cholestanoyl-CoA <-> H+ + NADH + 3alpha,7alpha-Dihydroxy-5beta-24-oxocholestanoyl-CoA  (cytosol)
   Genes: BCPNCO_13885

18. 3alpha,7alpha,12alpha,24-tetrahydroxy-5beta-cholestanoyl-CoA:NAD+ oxidoreductase, EC 1.1.1.35
   NAD + 3alpha,7alpha,12alpha,24-Tetrahydroxy-5beta-cholestanoyl-CoA <-> H+ + NADH + 3alpha,7alpha,12alpha-Trihydroxy-5beta-24-oxocholestanoyl-CoA  (cytosol)
   Genes: BCPNCO_13885

19. 3alpha,7alpha,12alpha,24-tetrahydroxy-5beta-cholestanoyl-CoA:NAD+ oxidoreductase, EC 1.1.1.35
   NAD + (24R,25R)-3alpha,7alpha,12alpha,24-Tetrahydroxy-5beta-cholestan-26- oyl-CoA <-> H+ + NADH + 3alpha,7alpha,12alpha-Trihydroxy-5beta-24-oxocholestanoyl-CoA  (cytosol)
   Genes: BCPNCO_13885

20. (3S)-3-Hydroxyacyl-CoA:NAD+ oxidoreductase, EC 1.1.1.35
   NAD + (Hydroxymethylphenyl)succinyl-CoA <-> H+ + NADH + Benzoylsuccinyl-CoA  (cytosol)
   Genes: BCPNCO_13885

21. cis-2-Methyl-5-isopropylhexa-2,5-dienoyl-CoA hydro-lyase, EC 4.2.1.17
   H2O + cis-2-Methyl-5-isopropylhexa-2,5-dienoyl-CoA <-> 3-Hydroxy-2,6-dimethyl-5-methylene-heptanoyl-CoA  (cytosol)
   Genes: BCPNCO_13905

22. trans-2-Methyl-5-isopropylhexa-2,5-dienoyl-CoA hydro-lyase, EC 4.2.1.17
   H2O + trans-2-Methyl-5-isopropylhexa-2,5-dienoyl-CoA <-> 3-Hydroxy-2,6-dimethyl-5-methylene-heptanoyl-CoA  (cytosol)
   Genes: BCPNCO_13905

23. (S)-3-hydroxyacyl-CoA:NAD+ oxidoreductase, EC 1.1.1.35
   H+ + NADH + 3-Oxoadipyl-CoA -> NAD + (3S)-3-Hydroxyadipyl-CoA  (cytosol)
   Genes: BCPNCO_13885

24. (3S)-3-hydroxyacyl-CoA hydro-lyase, EC 4.2.1.17
   H2O + 5-Carboxy-2-pentenoyl-CoA <-> H+ + (3S)-3-Hydroxyadipyl-CoA  (cytosol)
   Genes: BCPNCO_13905

25. (3S)-3-Hydroxyacyl-CoA:NAD+ oxidoreductase, EC 1.1.1.35
   NAD + (S)-3-Hydroxyacyl-CoA <-> H+ + NADH + 3-Oxoacyl-CoA  (cytosol)
   Genes: BCPNCO_13885

26. (3S)-3-Hydroxyacyl-CoA hydro-lyase, EC 4.2.1.74
   (S)-3-Hydroxyacyl-CoA <-> H2O + trans-2-Enoyl-CoA  (cytosol)
   Genes: BCPNCO_13905

27. (3R)-3-Hydroxyacyl-CoA hydro-lyase, EC 4.2.1.17
   (R)-3-Hydroxyacyl-CoA <-> H2O + cis-2,3-Dehydroacyl-CoA  (cytosol)
   Genes: BCPNCO_13905

28. (S)-3-Hydroxytetradecanoyl-CoA:NAD+ oxidoreductase, EC 1.1.1.35
   H+ + NADH + 3-Oxotetradecanoyl-CoA -> NAD + (S)-3-Hydroxytetradecanoyl-CoA  (cytosol)
   Genes: BCPNCO_13885

29. (S)-3-Hydroxytetradecanoyl-CoA hydro-lyase, EC 4.2.1.74
   (S)-3-Hydroxytetradecanoyl-CoA <-> H2O + (2E)-Tetradecenoyl-CoA  (cytosol)
   Genes: BCPNCO_13905

30. rxn07679, EC 4.2.1.74
   3-Hydroxy-OPC8-CoA <-> H2O + trans-2-Enoyl-OPC8-CoA  (cytosol)
   Genes: BCPNCO_13905

31. rxn07680, EC 1.1.1.35
   NAD + 3-Hydroxy-OPC8-CoA <-> H+ + NADH + 3-Oxo-OPC8-CoA  (cytosol)
   Genes: BCPNCO_13885

32. rxn07683, EC 4.2.1.74
   3-Hydroxy-OPC6-CoA <-> H2O + trans-2-Enoyl-OPC6-CoA  (cytosol)
   Genes: BCPNCO_13905

33. rxn07684, EC 1.1.1.35
   NAD + 3-Hydroxy-OPC6-CoA <-> H+ + NADH + 3-Oxo-OPC6-CoA  (cytosol)
   Genes: BCPNCO_13885

34. rxn07687, EC 4.2.1.74
   3-Hydroxy-OPC4-CoA <-> H2O + trans-2-Enoyl-OPC4-CoA  (cytosol)
   Genes: BCPNCO_13905

35. rxn07688, EC 1.1.1.35
   NAD + 3-Hydroxy-OPC4-CoA <-> H+ + NADH + 3-Oxo-OPC4-CoA  (cytosol)
   Genes: BCPNCO_13885

36. 3-hydroxy-5-methylhex-4-enoyl-CoA hydro-lyase, EC 4.2.1.17
   H2O + (2E)-5-Methylhexa-2,4-dienoyl-CoA <-> 3-Hydroxy-5-methylhex-4-enoyl-CoA  (cytosol)
   Genes: BCPNCO_13905

37. 3-hydroxy-5-methylhex-4-enoyl-CoA:NAD+ oxidoreductase, EC 1.1.1.35
   NAD + 3-Hydroxy-5-methylhex-4-enoyl-CoA <-> H+ + NADH + 5-Methyl-3-oxo-4-hexenoyl-CoA  (cytosol)
   Genes: BCPNCO_13885

38. 3-hydroxyacyl-CoA dehydratase (3-hydroxyoctadecanoyl-CoA), EC 4.2.1.17
   (S)-3-Hydroxyoctadecanoyl-CoA <-> H2O + (2E)-Octadecenoyl-CoA  (cytosol)
   Genes: BCPNCO_13905

39. 3-hydroxyacyl-CoA dehydrogenase (3-oxooctadecanoyl-CoA), EC 1.1.1.35
   NAD + (S)-3-Hydroxyoctadecanoyl-CoA -> H+ + NADH + 3-Oxostearoyl-CoA  (cytosol)
   Genes: BCPNCO_13885

40. Enoyl-CoA hydratase, EC 4.2.1.17
   H2O + H+ + Methacrylyl-CoA <-> 3-Hydroxyisobutyryl-CoA  (cytosol)
   Genes: BCPNCO_13905

41. 3-Hydroxy-2-methylpropanoate:NAD+ oxidoreductase, EC 1.1.1.35
   NAD + (2R)-3-hydroxy-2-methylpropanoate <-> H+ + NADH + (2S)-2-methyl-3-oxopropanoate  (cytosol)
   Genes: BCPNCO_13885 or BCPNCO_17085

Genes: BCPNCO_13885, BCPNCO_13905, BCPNCO_17085

Subsystem: methyl ketone biosynthesis (engineered)